One subsystem of 1496.6006.PATRIC.KEGGprot.bhi (csbl/cdifficile_diet_interactions), a genome-scale metabolic model of an organism or community that the file does not name: 7 reactions and 4 genes.
The model file names no subsystems; reactions are grouped by the subsystem or pathway that their identifiers have in BiGG, VMH, KEGG or MetaCyc, so a group may be only a fragment of its pathway.
Identifiers like pla:Plav_2252 are KEGG genes, often of other species, which seem to stand in for this genome's matching genes.

- 2-Chloro-5-methyl-cis-dienelactone + H2O <-> 2-Chloro-5-methylmaleylacetate + H+ in the cytosol. Dienelactone Hydrolase (EC 3.1.1.45), encoded by pla:Plav_2252 or mgy:MGMSRv2__3679.
- 3-Chloro-2-methylmaleylacetate + H+ -> 3-Chloro-2-methyldienelactone + H2O in the cytosol. Dienelactone Hydrolase (EC 3.1.1.45), encoded by pla:Plav_2252 or mgy:MGMSRv2__3679.
- 4-Methylmuconolactone -> H+ + 3-Methyl-cis,cis-muconate in the cytosol. 4-Methylmuconolactone lyase (decyclizing) (EC 5.5.1.1, 5.5.1.7), encoded by bkw:BkAM31D_16425.
- 3-Methyl-cis,cis-muconate + H+ <-> 3-Methylmuconolactone in the cytosol. muconate cycloisomerase (EC 5.5.1.1), encoded by bkw:BkAM31D_16425.
- Toluol + NADPH + O2 + H+ -> o-Cresol + H2O + NADP in the cytosol. Toluene,NADPH:oxogen oxidoreductase (2-hydroxylating) (EC 1.14.13.7), encoded by marj:MARI_05380.
- NADPH + O2 + H+ + o-Cresol -> 3-Methylcatechol + H2O + NADP in the cytosol. o-Cresol,NADPH:oxogen oxidoreductase (2-hydroxylating) (EC 1.14.13.7), encoded by marj:MARI_05380.
- H2O + NADP + p-Hydroxybenzaldehyde <-> NADPH + 2 H+ + 4-Hydroxybenzoate in the cytosol. 4-Hydroxybenzaldehyde:NADP+ oxidoreductase (EC 1.2.1.7), no gene assigned.

Genes: pla:Plav_2252, mgy:MGMSRv2__3679, bkw:BkAM31D_16425, marj:MARI_05380

Subsystem: Toluene degradation